One subsystem of EMBL GEMs Slackia piriformis YIT 12062, a genome-scale metabolic model of Slackia piriformis YIT 12062: 11 reactions and 9 genes.
The model file names no subsystems; reactions are grouped by the subsystem or pathway that their identifiers have in BiGG, VMH, KEGG or MetaCyc, so a group may be only a fragment of its pathway.

1. Alanyl aminopeptidase (cys-gly), EC 3.4.13.18
   Cys-Gly + H2O -> L-Cysteine + Glycine  (cytosol)
   Genes: WP_009138562.1

2. Cysteine synthase  Thiosulfate, EC 2.5.1.47, 2.5.1.49, 4.2.99.8
   O-Acetyl-L-serine + Reduced thioredoxin + Thiosulfate <-> Acetate + L-Cysteine + H+ + Sulfite + Oxidized thioredoxin  (cytosol)
   Genes: cysK

3. Cysteine desulfurase
   L-Cysteine -> L-Alanine + Sulfur  (cytosol)
   Genes: WP_009138562.1

4. Sulfate adenyltransferase, EC 2.7.7.4
   ATP + GTP + H2O + Sulfate -> Adenosine 5'-phosphosulfate + GDP + Phosphate + Diphosphate  (cytosol)
   Genes: tuf

5. Adenylyl-sulfate kinase, EC 2.7.1.25
   Adenosine 5'-phosphosulfate + ATP -> ADP + H+ + 3'-Phosphoadenylyl sulfate  (cytosol)
   Genes: HMPREF9451_RS02625

6. Phosphoadenylyl-sulfate reductase (thioredoxin), EC 1.8.4.8
   3'-Phosphoadenylyl sulfate + Reduced thioredoxin -> 2 H+ + Adenosine 3',5'-bisphosphate + Sulfite + Oxidized thioredoxin  (cytosol)
   Genes: trxA or WP_083851869.1

7. 3',5'-bisphosphate nucleotidase, EC 3.1.3.7
   H2O + Adenosine 3',5'-bisphosphate -> AMP + Phosphate  (cytosol)

8. Serine O-acetyltransferase, EC 2.3.1.30
   Acetyl-CoA + L-Serine <-> O-Acetyl-L-serine + CoA  (cytosol)
   Genes: HMPREF9451_RS01370 or HMPREF9451_RS02695

9. Cysteine synthase, EC 2.5.1.65
   O-Acetyl-L-serine + Hydrogen sulfide -> Acetate + L-Cysteine + H+  (cytosol)
   Genes: cysK or cysK or HMPREF9451_RS03930

10. Cysteine synthase, EC 2.5.1.47, 2.5.1.65
   O-Acetyl-L-serine + Hydrogen sulfide -> Acetate + L-Cysteine  (cytosol)
   Genes: cysK

11. O-acetyl-L-serine sulfhydrylase, EC 2.5.1.47
   O-Acetyl-L-serine + Thiosulfate -> Acetate + S-Sulfo-L-cysteine  (cytosol)
   Genes: cysK

Genes: HMPREF9451_RS02625, cysK, WP_009138562.1, HMPREF9451_RS03930, trxA, WP_083851869.1, tuf, HMPREF9451_RS01370, HMPREF9451_RS02695

Subsystem: Cysteine Metabolism